AGORA2 Campylobacter jejuni subsp jejuni LMG 23211: Purine catabolism
Organism: Campylobacter jejuni subsp jejuni LMG 23211
5 reactions and 6 genes.

1. 5aizc decarboxylase (5AIZCDC), EC 4.1.1.21
   5-amino-1-(5-phospho-D-ribosyl)imidazole-4-carboxylate + H+ → 5-amino-1-(5-phospho-D-ribosyl)imidazole + CO2  (cytosol)
   Genes: (CJE96_RS03295 and unknown gene) or CJE96_RS03295
   MetaNetX MNXR81638

2. 5-Hydroxyisourate amidohydrolase (5HISAH)
   5-Hydroxyisourate + H2O ⇌ 5-Hydroxy-2-oxo-4-ureido-2,5-dihydro-1H-imidazole-5-carboxylate + H+  (cytosol)
   Genes: CJE96_RS00435 or WP_002937859.1 or WP_002938789.1

3. adenosine hydrolase (ADNUC), EC 3.2.2.8
   Adenosine + H2O → Adenine + D-ribose  (cytosol)
   Genes: CJE96_RS06015
   MetaNetX MNXR68287

4. 5-Ureido-4-imidazole carboxylate hydrolase (UICH)
   5-Ureido-4-imidazole carboxylate + H2O + 2 H+ ⇌ 4-Amino-5-imidazolecarboxylic acid + CO2 + Ammonium  (cytosol)
   Genes: CJE96_RS02170

5. Ureidoglycine aminohydrolase (URDGLYAH), EC 3.5.3.26
   H2O + Ureidoglycine ⇌ Ammonium + (-)-Ureidoglycolate  (cytosol)
   Genes: CJE96_RS02170
   MetaNetX MNXR84385

Genes: CJE96_RS03295, CJE96_RS00435, WP_002937859.1, WP_002938789.1, CJE96_RS06015, CJE96_RS02170